# Cardiolipin Biosynthesis CL(16:0/18:2(9Z,12Z)/20:1(11Z)/20:4(5Z,8Z,11Z,14Z)) (SMP0098581, PW099604)

Organism: Drosophila melanogaster
Category: Metabolic

## Summary
Cardiolipin (CL) is an important component of the inner mitochondrial membrane where it constitutes about 20% of the total lipid composition. It is essential for the optimal function of numerous enzymes that are involved in mitochondrial energy metabolism (Wikipedia). Cardiolipin biosynthesis occurs mainly in the mitochondria, but there also exists an alternative synthesis route for CDP-diacylglycerol that takes place in the endoplasmic reticulum. This second route may supplement this pathway. All membrane-localized enzymes are coloured dark green in the image. First, dihydroxyacetone phosphate (or glycerone phosphate) from glycolysis is used by the cytosolic enzyme glycerol-3-phosphate dehydrogenase [NAD(+)] to synthesize sn-glycerol 3-phosphate. Second, the mitochondrial outer membrane enzyme glycerol-3-phosphate acyltransferase esterifies an acyl-group to the sn-1 position of sn-glycerol 3-phosphate to form 1-acyl-sn-glycerol 3-phosphate (lysophosphatidic acid or LPA). Third, the enzyme 1-acyl-sn-glycerol-3-phosphate acyltransferase converts LPA into phosphatidic acid (PA or 1,2-diacyl-sn-glycerol 3-phosphate) by esterifying an acyl-group to the sn-2 position of the glycerol backbone. PA is then transferred to the inner mitochondrial membrane to continue cardiolipin synthesis. Fourth, magnesium-dependent phosphatidate cytidylyltransferase catalyzes the conversion of PA into CDP-diacylglycerol. Fifth, CDP-diacylglycerol--glycerol-3-phosphate 3-phosphatidyltransferase synthesizes phosphatidylglycerophosphate (PGP). Sixth, phosphatidylglycerophosphatase and protein-tyrosine phosphatase dephosphorylates PGP to form phosphatidylglycerol (PG). Last, cardiolipin synthase catalyzes the synthesis of cardiolipin by transferring a phosphatidyl group from a second CDP-diacylglycerol to PG. It requires a divalent metal cation cofactor.

## Reactions
1. NADH + Dihydroxyacetone phosphate + Hydrogen Ion => NAD + Glycerol 3-phosphate; catalyst: Glycerol-3-phosphate dehydrogenase [NAD(+)], cytoplasmic (Gpdh)
2. Palmityl-CoA + Glycerol 3-phosphate => Coenzyme A + LPA(16:0/0:0); catalyst: BcDNA.GH07066 (mino)
3. Linoleoyl-CoA + LPA(16:0/0:0) => Coenzyme A + PA(16:0/18:2(9Z,12Z)); catalyst: 1-acyl-sn-glycerol-3-phosphate acyltransferase (Agpat1)
4. Transport: PA(16:0/18:2(9Z,12Z)) [Mitochondrial Outer Membrane] => PA(16:0/18:2(9Z,12Z)) [Mitochondrial Inner Membrane]
5. Cytidine triphosphate + PA(16:0/18:2(9Z,12Z)) => CDP-DG(16:0/18:2(9Z,12Z)) + Pyrophosphate; catalyst: Phosphatidate cytidylyltransferase (CdsA-RA); EC 2.7.7.41
6. CDP-DG(16:0/18:2(9Z,12Z)) + Glycerol 3-phosphate => Cytidine monophosphate + PGP(16:0/18:2(9Z,12Z)); catalyst: CDP-diacylglycerol--glycerol-3-phosphate 3-phosphatidyltransferase (PL D); EC 2.7.8.5
7. Water + PGP(16:0/18:2(9Z,12Z)) => PG(16:0/18:2(9Z,12Z)) + Phosphate; catalyst: Phosphatidylglycerophosphatase and protein-tyrosine phosphatase 1 (PTPMT1)
8. PG(16:0/18:2(9Z,12Z)) + CDP-DG(20:1(11Z)/20:4(5Z,8Z,11Z,14Z)) => Cytidine monophosphate + CL(16:0/18:2(9Z,12Z)/20:1(11Z)/20:4(5Z,8Z,11Z,14Z)); catalyst: Probable cardiolipin synthase (CMP-forming) (CLS)

## Linked pathways
Glycolysis via Dihydroxyacetone phosphate

## Proteins
Phosphatidate cytidylyltransferase (CdsA-RA, B6IDT4); BcDNA.GH07066 (mino, Q9Y137); 1-acyl-sn-glycerol-3-phosphate acyltransferase (Agpat1, Q9VYJ4); Glycerol-3-phosphate dehydrogenase [NAD(+)], cytoplasmic (Gpdh, Q9VML0); CDP-diacylglycerol--glycerol-3-phosphate 3-phosphatidyltransferase (PL D, Q9VE36); Phosphatidylglycerophosphatase and protein-tyrosine phosphatase 1 (PTPMT1, Q9VCI6); Probable cardiolipin synthase (CMP-forming) (CLS, Q9VBN4)

## Metabolites
CDP-DG(16:0/18:2(9Z,12Z)); CDP-DG(20:1(11Z)/20:4(5Z,8Z,11Z,14Z)); CL(16:0/18:2(9Z,12Z)/20:1(11Z)/20:4(5Z,8Z,11Z,14Z)); Coenzyme A; Cytidine monophosphate; Cytidine triphosphate; Dihydroxyacetone phosphate; Glycerol 3-phosphate; Hydrogen Ion; LPA(16:0/0:0); Linoleoyl-CoA; NAD; NADH; PA(16:0/18:2(9Z,12Z)); PG(16:0/18:2(9Z,12Z)); PGP(16:0/18:2(9Z,12Z)); Palmityl-CoA; Phosphate; Pyrophosphate; Water